Phenylalanine, tyrosine and tryptophan biosynthesis - Bacillus sp. H15-1
KEGG pathway bach00400
Organism: Bacillus sp. H15-1 (Prokaryotes > Bacteria > Bacilli > Bacillus)
Derived from the reference map by orthology, which does not show that the pathway is active here.
Only part of this genome's gene assignments is listed here.
Class: Metabolism > Amino acid metabolism

Reactions:
* Phosphoenolpyruvate + D-Erythrose 4-phosphate => 2-Dehydro-3-deoxy-D-arabino-heptonate 7-phosphate. Phosphoenolpyruvate + D-Erythrose 4-phosphate + H2O <=> 2-Dehydro-3-deoxy-D-arabino-heptonate 7-phosphate + Orthophosphate (R01826, EC 2.5.1.54). Catalysed by 3-deoxy-7-phosphoheptulonate synthase / chorismate mutase: BSZ43_15460.
* Chorismate <=> Prephenate (R01715, EC 5.4.99.5). Catalysed by 3-deoxy-7-phosphoheptulonate synthase / chorismate mutase: BSZ43_15460.

Modules complete in this genome:
* Shikimate pathway, phosphoenolpyruvate + erythrose-4P => chorismate (M00022)
